One subsystem of KBase model GCF_000599985.1, a genome-scale metabolic model of Gilliamella apicola: 3 reactions and 3 genes.
The model file names no subsystems; reactions are grouped by the subsystem or pathway that their identifiers have in BiGG, VMH, KEGG or MetaCyc, so a group may be only a fragment of its pathway.

reaction | equation | compartment | EC | gene rule | PMID
Na+/Proline-L symporter | L-Proline [extracellular space] + Na+ [extracellular space] <-> L-Proline [cytosol] + Na+ [cytosol] | several | - | putP | -
L-lysine reversible transport via proton symport | L-Lysine [extracellular space] + H+ [extracellular space] <-> L-Lysine [cytosol] + H+ [cytosol] | several | - | GAPWK_RS04505 and GAPWK_RS02085 | -
calcium transport in/out via proton antiporter | Ca2+ [extracellular space] + H+ [cytosol] -> Ca2+ [cytosol] + H+ [extracellular space] | several | 2.A.19.-.- | - | -

Genes: putP, GAPWK_RS04505, GAPWK_RS02085

Subsystem: Transport, extracellular